Glutathione metabolism in an organism or community that the file does not name
Subsystem of 2015_06_04_meoh_model (marichards/methanococcus), a genome-scale metabolic model of an organism or community that the file does not name. It holds 5 reactions and 5 genes.
The model file names no subsystems; reactions are grouped by the subsystem or pathway that their identifiers have in BiGG, VMH, KEGG or MetaCyc, so a group may be only a fragment of its pathway.

1. glutathione:NADP+ oxidoreductase (rxn00086_c0), EC 1.6.4.2, 1.8.1.7
   H + NADPH + Oxidized_glutathione -> NADP + 2 GSH  (cytosol)
   Genes: mmp1332

2. glutathione hydralase (periplasmic) (rxn00350_c0), EC 2.3.2.2, 3.4.11.4
   H2O + GSH -> L-Glutamate + Cys-Gly  (cytosol)

3. membrane alanyl aminopeptidase (rxn00650_c0), EC 3.4.11.2, 3.4.11.1, 3.4.11.23, 3.4.13.3
   H2O + Cys-Gly <-> Glycine + L-Cysteine  (cytosol)
   Genes: mmp1204 or mmp1444

4. gamma-L-Glutamyl-L-cysteine:glycine ligase (ADP-forming) (rxn00351_c0), EC 6.3.2.3
   ATP + Glycine + gamma-Glutamylcysteine -> H + Phosphate + ADP + GSH  (cytosol)
   Genes: mmp1600

5. L-Glutamate:L-cysteine gamma-ligase (ADP-forming) (rxn00646_c0), EC 6.3.2.2
   ATP + L-Glutamate + L-Cysteine -> H + Phosphate + ADP + gamma-Glutamylcysteine  (cytosol)
   Genes: mmp0437

Genes: mmp1204, mmp1444, mmp1332, mmp1600, mmp0437